bg11-EX_photon_e:478.046-treatment_7h_40.5Context_Model (extrevaro/e-merlin): Tyrosine, Tryptophan, and Phenylalanine Metabolism
Organism: an organism or community that the file does not name
19 reactions and 21 genes.
The model file names no subsystems; reactions are grouped by the subsystem or pathway that their identifiers have in BiGG, VMH, KEGG or MetaCyc, so a group may be only a fragment of its pathway.

1. Amidase (AMID3), EC 3.5.1.4
   H2O + Indole 3 acetamide C10H10N2O -> Ammonium + Indole 3 acetate C10H8NO2  (cytosol)
   Genes: SGL_RS15160

2. Amidase (AMID2), EC 3.5.1.11, 3.5.1.4
   H2O + 2 Phenylacetamide C8H9NO -> Ammonium + Phenylacetic acid  (cytosol)
   Genes: SGL_RS15160

3. 3-deoxy-D-arabino-heptulosonate 7-phosphate synthetase (DDPA), EC 2.5.1.54
   H2O + D-Erythrose 4-phosphate + Phosphoenolpyruvate -> Phosphate + 2-Dehydro-3-deoxy-D-arabino-heptonate 7-phosphate  (cytosol)
   Genes: SGL_RS03435

4. 3-dehydroquinate synthase (DHQS), EC 4.2.3.4
   2-Dehydro-3-deoxy-D-arabino-heptonate 7-phosphate -> Phosphate + 3-Dehydroquinate  (cytosol)
   Genes: SGL_RS09600

5. 3-dehydroquinate dehydratase, irreversible (DHQTi), EC 4.2.1.10
   3-Dehydroquinate -> H2O + 3-Dehydroshikimate  (cytosol)
   Genes: SGL_RS06095

6. Shikimate dehydrogenase (SHK3Dr), EC 1.1.1.25, 1.1.1.282
   H+ + NADPH + 3-Dehydroshikimate -> NADP+ + Shikimate  (cytosol)
   Genes: SGL_RS17415

7. Shikimate kinase (SHKK), EC 2.7.1.71
   ATP C10H12N5O13P3 + Shikimate -> ADP C10H12N5O10P2 + H+ + Shikimate 5-phosphate  (cytosol)
   Genes: SGL_RS03075

8. 3-phosphoshikimate 1-carboxyvinyltransferase (PSCVT), EC 2.5.1.19
   Phosphoenolpyruvate + Shikimate 5-phosphate -> Phosphate + 5-O-(1-Carboxyvinyl)-3-phosphoshikimate  (cytosol)
   Genes: SGL_RS11755

9. Chorismate synthase (CHORS), EC 4.2.3.5
   5-O-(1-Carboxyvinyl)-3-phosphoshikimate -> Phosphate + Chorismate  (cytosol)
   Genes: SGL_RS06190

10. Chorismate mutase (CHORM), EC 5.4.99.5
   Chorismate -> Prephenate  (cytosol)
   Genes: SGL_RS15675

11. Prephenate dehydrogenase (PPND), EC 1.3.1.12
   NAD+ + Prephenate -> NADH + 3-(4-Hydroxyphenyl)pyruvate + CO2  (cytosol)
   Genes: SGL_RS09070

12. Tyrosine transaminase (TYRTA), EC 2.6.1.1, 2.6.1.5, 2.6.1.57
   2-Oxoglutarate + L-Tyrosine <-> 3-(4-Hydroxyphenyl)pyruvate + L-Glutamate  (cytosol)
   Genes: SGL_RS08515 or SGL_RS13785 or SGL_RS16530

13. Phenylalanine transaminase (PHETA1), EC 2.6.1.1, 2.6.1.5, 2.6.1.57
   2-Oxoglutarate + L-Phenylalanine <-> L-Glutamate + Phenylpyruvate  (cytosol)
   Genes: SGL_RS08515 or SGL_RS13785 or SGL_RS16530

14. Prephenate dehydratase (PPNDH), EC 4.2.1.51, 4.2.1.91
   H+ + Prephenate -> H2O + CO2 + Phenylpyruvate  (cytosol)
   Genes: SGL_RS03135

15. Anthranilate synthase (ANS), EC 4.1.3.27
   L-Glutamine + Chorismate -> H+ + L-Glutamate + Pyruvate + Anthranilate  (cytosol)
   Genes: SGL_RS02440 and SGL_RS13880

16. Anthranilate phosphoribosyltransferase (ANPRT), EC 2.4.2.18
   5-Phospho-alpha-D-ribose 1-diphosphate + Anthranilate -> Diphosphate + N-(5-Phospho-D-ribosyl)anthranilate  (cytosol)
   Genes: SGL_RS07485

17. Phosphoribosylanthranilate isomerase (irreversible) (PRAIi), EC 5.3.1.24
   N-(5-Phospho-D-ribosyl)anthranilate -> 1-(2-Carboxyphenylamino)-1-deoxy-D-ribulose 5-phosphate  (cytosol)
   Genes: SGL_RS12060

18. Indole-3-glycerol-phosphate synthase (IGPS), EC 4.1.1.48
   H+ + 1-(2-Carboxyphenylamino)-1-deoxy-D-ribulose 5-phosphate -> H2O + CO2 + C'-(3-Indolyl)-glycerol 3-phosphate  (cytosol)
   Genes: SGL_RS16890

19. Tryptophan synthase (indoleglycerol phosphate) (TRPS1), EC 4.2.1.20
   C'-(3-Indolyl)-glycerol 3-phosphate + L-Serine -> H2O + Glyceraldehyde 3-phosphate + L-Tryptophan  (cytosol)
   Genes: SGL_RS03395 and SGL_RS16740